Phosphatidylcholine Biosynthesis PC(22:1(13Z)/22:1(13Z)) (SMP0080829, PW081845)

Organism: Bos taurus
Category: Metabolic

Description
Phosphatidylcholines (PC) are a class of phospholipids that incorporate a phosphocholine headgroup into a diacylglycerol backbone. They are the most abundant phospholipid in eukaryotic cell membranes and has both structural and signalling roles. In eukaryotes, there exist two phosphatidylcholine biosynthesis pathways: the Kennedy pathway and the methylation pathway. The Kennedy pathway begins with the direct phosphorylation of free choline into phosphocholine followed by conversion into CDP-choline and subsequently phosphatidylcholine. It is the major synthesis route in animals. The methylation pathway involves the 3 successive methylations of phosphatidylethanolamine to form phosphatidylcholine. The first reaction of the Kennedy pathway involves the cytosol-localized enzyme choline/ethanolamine kinase catalyzing the conversion of choline into phosphocholine. Second, choline-phosphate cytidylyltransferase, localized to the endoplasmic reticulum membrane, catalyzes the conversion of phosphocholine to CDP-choline. Last, choline/ethanolaminephosphotransferase catalyzes phosphatidylcholine biosynthesis from CDP-choline. It requires either magnesium or manganese ions as cofactors. A parallel Kennedy pathway forms phosphatidylethanolamine from ethanolamine - the only difference being a different enzyme, ethanolamine-phosphate cytidylyltransferase, catalyzing the second step. Phosphatidylethanolamine is also synthesized from phosphatidylserine in the mitochondrial membrane by phosphatidylserine decarboxylase. Phosphatidylethanolamine funnels into the methylation pathway in which phosphatidylethanolamine N-methyltransferase (PEMT) then catalyzes three sequential N-methylation steps to convert phosphatidylethanolamine to phosphatidylcholine. PEMT uses S-adenosyl-L-methionine as a methyl donor.

Reactions and transport
1. PS(22:1(13Z)/22:1(13Z)) => PE(22:1(13Z)/22:1(13Z)) + Carbon dioxide; catalysed by Phosphatidylserine decarboxylase proenzyme, mitochondrial (PISD)
2. Transport: PE(22:1(13Z)/22:1(13Z)) [Endoplasmic Reticulum Membrane] => PE(22:1(13Z)/22:1(13Z)) [Mitochondrial membrane]
3. Transport: PE(22:1(13Z)/22:1(13Z)) [Mitochondrial Inner Membrane] => PE(22:1(13Z)/22:1(13Z)) [Mitochondrial membrane]
4. PE(22:1(13Z)/22:1(13Z)) + S-Adenosylmethionine => S-Adenosylhomocysteine + PE-NMe(22:1(13Z)/22:1(13Z)); catalysed by Phosphatidylethanolamine N-methyltransferase (PEMT)
5. PE-NMe(22:1(13Z)/22:1(13Z)) + S-Adenosylmethionine => S-Adenosylhomocysteine + PE-NMe2(22:1(13Z)/22:1(13Z)); catalysed by Phosphatidylethanolamine N-methyltransferase (PEMT); EC 2.1.1.71
6. PE-NMe2(22:1(13Z)/22:1(13Z)) + S-Adenosylmethionine => S-Adenosylhomocysteine + PC(22:1(13Z)/22:1(13Z)); catalysed by Phosphatidylethanolamine N-methyltransferase (PEMT); EC 2.1.1.71
7. Transport: PC(22:1(13Z)/22:1(13Z)) [Endoplasmic Reticulum Membrane] => PC(22:1(13Z)/22:1(13Z)) [Mitochondrial membrane]
8. Ethanolamine + Adenosine triphosphate => Adenosine diphosphate + Hydrogen Ion + O-Phosphoethanolamine; catalysed by Choline kinase alpha (CHKA); EC 2.7.1.82
9. Cytidine triphosphate + O-Phosphoethanolamine => CDP-Ethanolamine + Pyrophosphate; catalysed by Ethanolamine-phosphate cytidylyltransferase (PCYT2); EC 2.7.7.14
10. CDP-Ethanolamine + DG(22:1(13Z)/22:1(13Z)/0:0) => Cytidine monophosphate + PE(22:1(13Z)/22:1(13Z)); catalysed by Ethanolaminephosphotransferase 1 (SELENOI)
11. Choline + Adenosine triphosphate => Adenosine diphosphate + Phosphorylcholine; catalysed by Choline kinase alpha (CHKA)
12. Cytidine triphosphate + Phosphorylcholine => CDP-Choline + Pyrophosphate; catalysed by Ethanolamine-phosphate cytidylyltransferase (PCYT2); EC 2.7.7.15
13. CDP-Choline + DG(22:1(13Z)/22:1(13Z)/0:0) => Cytidine monophosphate + Hydrogen Ion + PC(22:1(13Z)/22:1(13Z)); catalysed by Ethanolaminephosphotransferase 1 (SELENOI)

Proteins
Phosphatidylethanolamine N-methyltransferase (PEMT, Q7YRH6); Phosphatidylserine decarboxylase proenzyme, mitochondrial (PISD, Q58DH2); Ethanolamine-phosphate cytidylyltransferase (PCYT2, Q5EA75); Choline kinase alpha (CHKA, F1MI39); Ethanolaminephosphotransferase 1 (SELENOI, Q17QM4)

Metabolites
Adenosine diphosphate; Adenosine triphosphate; CDP-Choline; CDP-Ethanolamine; Carbon dioxide; Choline; Cytidine monophosphate; Cytidine triphosphate; DG(22:1(13Z)/22:1(13Z)/0:0); Ethanolamine; Hydrogen Ion; O-Phosphoethanolamine; PC(22:1(13Z)/22:1(13Z)); PE(22:1(13Z)/22:1(13Z)); PE-NMe(22:1(13Z)/22:1(13Z)); PE-NMe2(22:1(13Z)/22:1(13Z)); PS(22:1(13Z)/22:1(13Z)); Phosphorylcholine; Pyrophosphate; S-Adenosylhomocysteine; S-Adenosylmethionine